Cardiolipin Biosynthesis CL(i-12:0/i-13:0/a-21:0/i-17:0)[rac] (SMP0382281)

Organism: Homo sapiens
Category: Metabolite Pathway / Metabolic

Summary:
Cardiolipin (CL) is an important component of the inner mitochondrial membrane where it constitutes about 20% of the total lipid composition. It is essential for the optimal function of numerous enzymes that are involved in mitochondrial energy metabolism (Wikipedia). Cardiolipin biosynthesis occurs mainly in the mitochondria, but there also exists an alternative synthesis route for CDP-diacylglycerol that takes place in the endoplasmic reticulum. This second route may supplement this pathway. All membrane-localized enzymes are coloured dark green in the image. First, dihydroxyacetone phosphate (or glycerone phosphate) from glycolysis is used by the cytosolic enzyme glycerol-3-phosphate dehydrogenase [NAD(+)] to synthesize sn-glycerol 3-phosphate. Second, the mitochondrial outer membrane enzyme glycerol-3-phosphate acyltransferase esterifies an acyl-group to the sn-1 position of sn-glycerol 3-phosphate to form 1-acyl-sn-glycerol 3-phosphate (lysophosphatidic acid or LPA). Third, the enzyme 1-acyl-sn-glycerol-3-phosphate acyltransferase converts LPA into phosphatidic acid (PA or 1,2-diacyl-sn-glycerol 3-phosphate) by esterifying an acyl-group to the sn-2 position of the glycerol backbone. PA is then transferred to the inner mitochondrial membrane to continue cardiolipin synthesis. Fourth, magnesium-dependent phosphatidate cytidylyltransferase catalyzes the conversion of PA into CDP-diacylglycerol. Fifth, CDP-diacylglycerol--glycerol-3-phosphate 3-phosphatidyltransferase synthesizes phosphatidylglycerophosphate (PGP). Sixth, phosphatidylglycerophosphatase and protein-tyrosine phosphatase dephosphorylates PGP to form phosphatidylglycerol (PG). Last, cardiolipin synthase catalyzes the synthesis of cardiolipin by transferring a phosphatidyl group from a second CDP-diacylglycerol to PG. It requires a divalent metal cation cofactor.

Reactions among these elements:
1. Dihydroxyacetone phosphate + NADH => Glycerol 3-phosphate + NAD; enzyme: Glycerol-3-phosphate dehydrogenase [NAD(+)], cytoplasmic (GPD1)
2. Isododecanoyl-CoA + Glycerol 3-phosphate => Coenzyme A + LysoPA(i-12:0/0:0); enzyme: Glycerol-3-phosphate acyltransferase (GPAM)
3. LysoPA(i-12:0/0:0) + Isotridecanoyl-CoA => PA(i-12:0/i-13:0) + Coenzyme A; enzyme: 1-Acyl-sn-glycerol-3-phosphate acyltransferase epsilon (AGPAT5)
4. Cytidine triphosphate + PA(i-12:0/i-13:0) => Pyrophosphate + CDP-DG(i-12:0/i-13:0); enzyme: Phosphatidate cytidylyltransferase 2 (CDS2)
5. CDP-DG(i-12:0/i-13:0) + Glycerol 3-phosphate => PGP(i-12:0/i-13:0) + Cytidine monophosphate; enzyme: CDP-diacylglycerol--glycerol-3-phosphate 3-phosphatidyltransferase, mitochondrial (PGS1)

Proteins:
Glycerol-3-phosphate dehydrogenase [NAD(+)], cytoplasmic (GPD1, P21695); 1-Acyl-sn-glycerol-3-phosphate acyltransferase epsilon (AGPAT5, Q9NUQ2); Phosphatidate cytidylyltransferase 2 (CDS2, O95674); CDP-diacylglycerol--glycerol-3-phosphate 3-phosphatidyltransferase, mitochondrial (PGS1, Q32NB8); Phosphatidylglycerophosphatase and protein-tyrosine phosphatase 1 (PTPMT1, Q8WUK0); Cardiolipin synthase (CRLS1, Q9UJA2); Glycerol-3-phosphate acyltransferase

Genes in the diagram:
GPAM

Metabolites:
CDP-DG(a-21:0/i-17:0); CDP-DG(i-12:0/i-13:0); Coenzyme A; Cytidine monophosphate; Cytidine triphosphate; Dihydroxyacetone phosphate; Glycerol 3-phosphate; Hydrogen Ion; Isododecanoyl-CoA; Isotridecanoyl-CoA; LysoPA(i-12:0/0:0); NAD; NADH; PA(i-12:0/i-13:0); PG(16:0/16:0); PGP(i-12:0/i-13:0); Phosphate; Pyrophosphate; Water

References:
PMID 16678169, PMID 21173190, PMID 22409430, PMID 16460752, PMID 24549054, PMID 7772607, PMID 14702039, PMID 17974005